AGORA2 Enterococcus faecalis 7330257 1: CoA synthesis
Organism: Enterococcus faecalis 7330257 1
9 reactions and 10 genes.

1. acyl-carrier protein synthase, EC 2.7.8.7
   apoprotein + CoA => acyl carrier protein + H+ + adenosine 3,5-bismonophosphate(4-)  (cytosol)
   Genes: Q9W_RS11815

2. 2-dehydropantoate 2-reductase, EC 1.1.1.169
   2-Dehydropantoate + H+ + NADPH => NADP+ + (R)-Pantoate  (cytosol)
   Genes: 1151201.3.1111.peg or 1151201.3.1970.peg or 1151201.3.519.peg

3. Pantothenate Kinase, EC 2.7.1.33
   ATP + (R)-Pantothenate => D-4-Phosphopantothenate + ADP + H+  (cytosol)
   Genes: 1151201.3.2707_7.peg

4. Phosphopantothenate-Cysteine Ligase, EC 6.3.2.-, 6.3.2.5
   D-4-Phosphopantothenate + ATP + L-cysteine => N-((R)-4-Phosphopantothenoyl)-L-cysteine + AMP + H+ + Diphosphate  (cytosol)
   Genes: Q9W_RS09875

5. Phosphopantothenoylcysteine Decarboxylase, EC 4.1.1.36
   N-((R)-4-Phosphopantothenoyl)-L-cysteine + H+ => CO2 + Pantetheine 4-phosphate  (cytosol)
   Genes: 1151201.3.1268.peg

6. Phosphopantetheine Adenylyltransferase (Ec 2.7.7.3)
   ATP + H+ + Pantetheine 4-phosphate => Dephospho-CoA + Diphosphate  (cytosol)
   Genes: 1151201.3.1117_15.peg

7. Dephospho Coenzyme A Kinase, EC 2.7.1.24
   ATP + Dephospho-CoA => ADP + CoA + H+  (cytosol)
   Genes: 1151201.3.1622_12.peg

8. ATP:Pantothenate 4-Phosphotransferase, EC 2.7.1.33
   ATP + pantetheine <=> ADP + H+ + Pantetheine 4-phosphate  (cytosol)
   Genes: 1151201.3.2707_7.peg

9. (R)-4-Phosphopantothenate:L-Cysteine Ligase Ec:6.3.2.5
   D-4-Phosphopantothenate + CTP + L-cysteine => N-((R)-4-Phosphopantothenoyl)-L-cysteine + CMP + H+ + Diphosphate  (cytosol)
   Genes: 1151201.3.1267.peg

Genes: Q9W_RS11815, 1151201.3.1622_12.peg, 1151201.3.1111.peg, 1151201.3.1970.peg, 1151201.3.519.peg, 1151201.3.2707_7.peg, 1151201.3.1268.peg, Q9W_RS09875, 1151201.3.1117_15.peg, 1151201.3.1267.peg